Metabolic pathways - Erythrobacter mangrovi (part 7 of 7)
KEGG pathway emv01100
Organism: Erythrobacter mangrovi (Prokaryotes > Bacteria > Alphaproteobacteria > Erythrobacter)
The steps and any description are KEGG's general ones. This genome's genes are matched to them by orthology.
Only part of this genome's gene assignments is listed here.

Further reactions
5-Oxoproline <=> L-Glutamate. ATP + 5-Oxoproline + 2 H2O <=> ADP + Orthophosphate + L-Glutamate (R00251, EC 3.5.2.9). Catalysed by 5-oxoprolinase (ATP-hydrolysing): HQR01_12745.
Propanoate <=> Propanoyl-CoA. ATP + Propanoate + CoA <=> AMP + Diphosphate + Propanoyl-CoA (R00925, EC 6.2.1.1). Catalysed by acetyl-CoA synthetase: acs.
myo-Inositol 4-phosphate <=> myo-Inositol. myo-Inositol 4-phosphate + H2O <=> myo-Inositol + Orthophosphate (R01186, EC 3.1.3.25). Catalysed by myo-inositol-1(or 4)-monophosphatase: HQR01_06050, HQR01_08655.
Agmatine <=> N-Carbamoylputrescine. Agmatine + H2O <=> N-Carbamoylputrescine + Ammonia (R01416, EC 3.5.3.12). Catalysed by agmatine deiminase: HQR01_05085.
N-Carbamoylputrescine <=> Putrescine. N-Carbamoylputrescine + H2O <=> Putrescine + CO2 + Ammonia (R01152, EC 3.5.1.53). Catalysed by N-carbamoylputrescine amidase: aguB (HQR01_14150).
4-Aminobutyraldehyde <=> 4-Aminobutanoate. 4-Aminobutyraldehyde + NADP+ + H2O <=> 4-Aminobutanoate + NADPH + H+ (R01986, EC 1.2.1.3). Catalysed by aldehyde dehydrogenase (NAD+): HQR01_13790.
4-Aminobutyraldehyde <=> 4-Aminobutanoate. 4-Aminobutyraldehyde + NAD+ + H2O <=> 4-Aminobutanoate + NADH + H+ (R02549, EC 1.2.1.19, 1.2.1.3). Catalysed by aldehyde dehydrogenase (NAD+): HQR01_13790; aminobutyraldehyde dehydrogenase: HQR01_08225.
Putrescine <=> 4-Aminobutyraldehyde. Putrescine + Pyruvate <=> 4-Aminobutyraldehyde + L-Alanine (R08714, EC 2.6.1.113). Catalysed by putrescine---pyruvate transaminase: HQR01_08235.
Agmatine <=> N1-[(S)-3-amino-3-carboxypropyl]agmatine. N1-[(S)-3-amino-3-carboxypropyl]agmatine + NADP+ + H2O <=> Agmatine + L-Aspartate 4-semialdehyde + NADPH + H+ (R13291, EC 1.5.1.55). Catalysed by carboxyaminopropylagmatine dehydrogenase: HQR01_11900.
N1-[(S)-3-amino-3-carboxypropyl]agmatine <=> N1-(3-Aminopropyl)agmatine. N1-[(S)-3-amino-3-carboxypropyl]agmatine <=> N1-(3-Aminopropyl)agmatine + CO2 (R13284, EC 4.1.1.127). Catalysed by carboxyaminopropylagmatine decarboxylase: HQR01_11865.
5-Hydroxy-N-formylkynurenine <=> 5-Hydroxykynurenine. 5-Hydroxy-N-formylkynurenine + H2O <=> 5-Hydroxykynurenine + Formate (R04911, EC 3.5.1.9). Catalysed by arylformamidase: HQR01_01155; arylformamidase: kynB.
3,4-Dihydroxymandelaldehyde <=> 3,4-Dihydroxyphenylethyleneglycol. 3,4-Dihydroxyphenylethyleneglycol + NAD+ <=> 3,4-Dihydroxymandelaldehyde + NADH + H+ (R04880, EC 1.1.1.1). Catalysed by S-(hydroxymethyl)glutathione dehydrogenase / alcohol dehydrogenase: HQR01_03435, HQR01_03945; alcohol dehydrogenase, propanol-preferring: HQR01_08110.
L-Glutamate 5-semialdehyde <=> L-Glutamate. L-Glutamate 5-semialdehyde + NAD+ + H2O <=> L-Glutamate + NADH + H+ (R00245, EC 1.2.1.88). Catalysed by RHH-type transcriptional regulator, proline utilization regulon repressor / proline dehydrogenase / delta 1-pyrroline-5-carboxylate dehydrogenase: putA.
3'-Phosphoadenylyl sulfate <=> Adenylyl sulfate. 3'-Phosphoadenylyl sulfate + H2O <=> Adenylyl sulfate + Orthophosphate (R00508, EC 3.1.3.7). Catalysed by 3'(2'), 5'-bisphosphate nucleotidase: HQR01_14480.
sn-Glycerol 3-phosphate <=> Glycerone phosphate. sn-Glycerol 3-phosphate + NAD+ <=> Glycerone phosphate + NADH + H+ (R00842, EC 1.1.1.94). Catalysed by glycerol-3-phosphate dehydrogenase (NAD(P)+): HQR01_14410.
sn-Glycerol 3-phosphate <=> Glycerone phosphate. sn-Glycerol 3-phosphate + NADP+ <=> Glycerone phosphate + NADPH + H+ (R00844, EC 1.1.1.94). Catalysed by glycerol-3-phosphate dehydrogenase (NAD(P)+): HQR01_14410.
sn-Glycerol 3-phosphate <=> Glycerol. ATP + Glycerol <=> ADP + sn-Glycerol 3-phosphate (R00847, EC 2.7.1.30). Catalysed by glycerol kinase: HQR01_12145.
sn-Glycerol 3-phosphate <=> Glycerone phosphate. sn-Glycerol 3-phosphate + FAD <=> Glycerone phosphate + FADH2 (R00848, EC 1.1.5.3). Catalysed by glycerol-3-phosphate dehydrogenase: glpD (HQR01_13710).
sn-Glycerol 3-phosphate <=> 1-Acyl-sn-glycerol 3-phosphate. Acyl phosphate + sn-Glycerol 3-phosphate <=> 1-Acyl-sn-glycerol 3-phosphate + Orthophosphate (R12241, EC 2.3.1.275). Catalysed by acyl phosphate:glycerol-3-phosphate acyltransferase: plsY (HQR01_11785).
1,2-Diacyl-sn-glycerol <=> Phosphatidate. ATP + 1,2-Diacyl-sn-glycerol <=> ADP + Phosphatidate (R02240, EC 2.7.1.107). Catalysed by diacylglycerol kinase (ATP): HQR01_05310.
CDP-diacylglycerol <=> Phosphatidylglycerophosphate. CDP-diacylglycerol + sn-Glycerol 3-phosphate <=> CMP + Phosphatidylglycerophosphate (R01801, EC 2.7.8.5). Catalysed by CDP-diacylglycerol---glycerol-3-phosphate 3-phosphatidyltransferase: pgsA (HQR01_07535).
D-Glucose 6-phosphate <=> D-Glucose. ATP + D-Glucose <=> ADP + D-Glucose 6-phosphate (R00299, EC 2.7.1.2). Catalysed by glucokinase: glk.
D-Glucose 6-phosphate <=> D-Fructose 6-phosphate (R00771, EC 5.3.1.9). Catalysed by glucose-6-phosphate isomerase: pgi.
Glutathione <=> Cys-Gly. Glutathione + H2O <=> Cys-Gly + L-Glutamate (R00494, EC 3.4.19.13). Catalysed by gamma-glutamyltranspeptidase / glutathione hydrolase: HQR01_05515.
Cys-Gly <=> Glycine + L-Cysteine. Cys-Gly + H2O <=> L-Cysteine + Glycine (R00899, EC 3.4.11.1, 3.4.11.2). Catalysed by leucyl aminopeptidase: HQR01_01515, HQR01_02530; aminopeptidase N: pepN (HQR01_06170).
Glutathione <=> (5-L-Glutamyl)-L-amino acid. Glutathione + L-Amino acid <=> Cys-Gly + (5-L-Glutamyl)-L-amino acid (R01262, EC 2.3.2.2). Catalysed by gamma-glutamyltranspeptidase / glutathione hydrolase: HQR01_05515.
Glutathione <=> R-S-Glutathione. RX + Glutathione <=> Halide + R-S-Glutathione (R03522, EC 2.5.1.18). Catalysed by glutathione S-transferase: HQR01_00400, HQR01_00900, HQR01_03520, HQR01_03930, HQR01_04235, HQR01_05855, HQR01_07360, HQR01_10675, HQR01_11080, HQR01_14010.
R-S-Glutathione <=> R-S-Cysteinylglycine. R-S-Glutathione + H2O <=> R-S-Cysteinylglycine + L-Glutamate (R03916, EC 2.3.2.2). Catalysed by gamma-glutamyltranspeptidase / glutathione hydrolase: HQR01_05515.
R-S-Cysteinylglycine <=> S-Substituted L-cysteine. R-S-Cysteinylglycine + H2O <=> S-Substituted L-cysteine + Glycine (R04951, EC 3.4.11.1, 3.4.11.2). Catalysed by leucyl aminopeptidase: HQR01_01515, HQR01_02530; aminopeptidase N: pepN.
Glutathione disulfide <=> Glutathione. 2 Glutathione + NADP+ <=> Glutathione disulfide + NADPH + H+ (R00115, EC 1.8.1.7). Catalysed by glutathione reductase (NADPH): gorA (HQR01_11705).
Glutathione disulfide <=> Glutathione. Hydrogen peroxide + 2 Glutathione <=> Glutathione disulfide + 2 H2O (R00274, EC 1.11.1.9). Catalysed by glutathione peroxidase: HQR01_10255.
Glutathione disulfide <=> Glutathione. 2 Glutathione + ROOH <=> Glutathione disulfide + H2O + ROH (R12578, EC 1.11.1.27). Catalysed by glutaredoxin/glutathione-dependent peroxiredoxin: HQR01_08415.
Nitroalkane <=> Nitrite. Ethylnitronate + Oxygen + Reduced FMN <=> Acetaldehyde + Nitrite + FMN + H2O (R00025, EC 1.13.12.16). Catalysed by nitronate monooxygenase: HQR01_04220, HQR01_08840.
Peptide <=> L-Proline. Peptide + H2O <=> L-Proline + Peptide (R00135, EC 3.4.11.5). Catalysed by proline iminopeptidase: pip (HQR01_09850).
4-Hydroxy-2-oxoglutarate <=> Glyoxylate. 4-Hydroxy-2-oxoglutarate <=> Pyruvate + Glyoxylate (R00470, EC 4.1.3.42). Catalysed by 2-dehydro-3-deoxyphosphogluconate aldolase / (4S)-4-hydroxy-2-oxoglutarate aldolase: eda.
L-Asparagine <=> L-Aspartate. L-Asparagine + H2O <=> L-Aspartate + Ammonia (R00485, EC 3.5.1.1). Catalysed by L-asparaginase: HQR01_01080; L-asparaginase / beta-aspartyl-peptidase: HQR01_03695.
Nitrile <=> Ammonia. Nitrile + 2 H2O <=> Carboxylate + Ammonia (R00540, EC 3.5.5.1). Catalysed by nitrilase: HQR01_04175, HQR01_10800.
L-Asparagine <=> L-Aspartate. ATP + L-Aspartate + L-Glutamine + H2O <=> AMP + Diphosphate + L-Asparagine + L-Glutamate (R00578, EC 6.3.5.4). Catalysed by asparagine synthase (glutamine-hydrolysing): HQR01_05290, HQR01_10120.
ITP <=> IMP. ITP + H2O <=> IMP + Diphosphate (R00720, EC 3.6.1.66). Catalysed by XTP/dITP diphosphohydrolase: rdgB; nucleoside triphosphate diphosphatase: mazG.
ITP <=> IDP. ATP + IDP <=> ADP + ITP (R00722, EC 2.7.4.6). Catalysed by nucleoside-diphosphate kinase: ndk.
Ethanol <=> Acetaldehyde. Ethanol + NAD+ <=> Acetaldehyde + NADH + H+ (R00754, EC 1.1.1.1). Catalysed by S-(hydroxymethyl)glutathione dehydrogenase / alcohol dehydrogenase: HQR01_03435, HQR01_03945; alcohol dehydrogenase, propanol-preferring: HQR01_08110.
Dolichyl phosphate D-mannose <=> GDP-mannose + Dolichyl phosphate. GDP-mannose + Dolichyl phosphate <=> GDP + Dolichyl phosphate D-mannose (R01009, EC 2.4.1.83). Catalysed by dolichol-phosphate mannosyltransferase: HQR01_11665.
ADP-ribose <=> D-Ribose 5-phosphate. ADP-ribose + H2O <=> AMP + D-Ribose 5-phosphate (R01054, EC 3.6.1.13, 3.6.1.-). Catalysed by ADP-ribose diphosphatase: HQR01_02615.
Acyl-[acyl-carrier protein] <=> trans-2,3-Dehydroacyl-[acyl-carrier protein]. Acyl-[acyl-carrier protein] + NADP+ <=> trans-2,3-Dehydroacyl-[acyl-carrier protein] + NADPH + H+ (R01404, EC 1.3.1.10). Catalysed by enoyl-[acyl-carrier protein] reductase I: fabI.
Cob(I)alamin <=> Cobamide coenzyme. ATP + Cob(I)alamin <=> Triphosphate + Cobamide coenzyme (R01492, EC 2.5.1.17). Catalysed by cob(I)alamin adenosyltransferase: HQR01_06620.
Deoxycytidine <=> dCMP. dCMP + H2O <=> Deoxycytidine + Orthophosphate (R01664, EC 3.1.3.5). Catalysed by 5'/3'-nucleotidase: surE.
Pyridoxal <=> Pyridoxamine. Pyridoxamine + H2O + Oxygen <=> Pyridoxal + Ammonia + Hydrogen peroxide (R01710, EC 1.4.3.5). Catalysed by pyridoxamine 5'-phosphate oxidase: pdxH.
Pyridoxal <=> Pyridoxine. Pyridoxine + Oxygen <=> Pyridoxal + Hydrogen peroxide (R01711, EC 1.4.3.5). Catalysed by pyridoxamine 5'-phosphate oxidase: pdxH.
(R)-S-Lactoylglutathione <=> (R)-Lactate. (R)-S-Lactoylglutathione + H2O <=> Glutathione + (R)-Lactate (R01736, EC 3.1.2.6). Catalysed by hydroxyacylglutathione hydrolase: HQR01_02275, HQR01_08000, gloB (HQR01_10865).
O-Acetyl-L-homoserine <=> L-Homoserine. Acetyl-CoA + L-Homoserine <=> CoA + O-Acetyl-L-homoserine (R01776, EC 2.3.1.31). Catalysed by homoserine O-acetyltransferase/O-succinyltransferase: HQR01_03985.
Imidazole-4-acetaldehyde <=> Imidazole-4-acetate. Imidazole-4-acetaldehyde + NAD+ + H2O <=> Imidazole-4-acetate + NADH + H+ (R04065, EC 1.2.1.3). Catalysed by aldehyde dehydrogenase (NAD+): HQR01_13790.
Nicotinamide-beta-riboside <=> Nicotinamide D-ribonucleotide. Nicotinamide D-ribonucleotide + H2O <=> Nicotinamide-beta-riboside + Orthophosphate (R02323, EC 3.1.3.5). Catalysed by 5'/3'-nucleotidase: surE.
Nicotinamide D-ribonucleotide <=> NAD+. NAD+ + H2O <=> AMP + Nicotinamide D-ribonucleotide (R00103, EC 3.6.1.22, 3.6.1.9). Catalysed by NAD+ diphosphatase: nudC; nucleoside triphosphate diphosphatase: mazG.
Nicotinamide D-ribonucleotide <=> NAD+. ATP + Nicotinamide D-ribonucleotide <=> Diphosphate + NAD+ (R00137, EC 2.7.7.1, 2.7.7.18). Catalysed by nicotinate-nucleotide adenylyltransferase: HQR01_05890; HTH-type transcriptional regulator, transcriptional repressor of NAD biosynthesis genes: HQR01_13270.
Nicotinamide D-ribonucleotide <=> Nicotinate D-ribonucleotide. Nicotinamide D-ribonucleotide + H2O <=> Nicotinate D-ribonucleotide + Ammonia (R02322, EC 3.5.1.42). Catalysed by nicotinamide-nucleotide amidase: HQR01_09670, HQR01_10470.
Nicotinamide-beta-riboside <=> Nicotinamide D-ribonucleotide. ATP + Nicotinamide-beta-riboside <=> ADP + Nicotinamide D-ribonucleotide (R02324, EC 2.7.1.22). Catalysed by HTH-type transcriptional regulator, transcriptional repressor of NAD biosynthesis genes: HQR01_13270.
Deoxycytidine <=> Deoxyuridine. Deoxycytidine + H2O <=> Deoxyuridine + Ammonia (R02485, EC 3.5.4.5). Catalysed by cytidine deaminase: HQR01_13850.
Deoxyuridine <=> dUMP. ATP + Deoxyuridine <=> ADP + dUMP (R02099, EC 2.7.1.21). Catalysed by thymidine kinase: HQR01_14820.
Deoxyuridine <=> dUMP. dUMP + H2O <=> Deoxyuridine + Orthophosphate (R02102, EC 3.1.3.5). Catalysed by 5'/3'-nucleotidase: surE.
Deoxyuridine <=> Uracil. Deoxyuridine + Orthophosphate <=> Uracil + 2-Deoxy-D-ribose 1-phosphate (R02484, EC 2.4.2.4). Catalysed by thymidine phosphorylase: HQR01_15100.
(R)-S-Lactoylglutathione <=> Methylglyoxal. (R)-S-Lactoylglutathione <=> Glutathione + Methylglyoxal (R02530, EC 4.4.1.5). Catalysed by lactoylglutathione lyase: HQR01_01935, HQR01_12940.
beta-D-Fructose 6-phosphate <=> alpha-D-Glucose 6-phosphate. alpha-D-Glucose 6-phosphate <=> beta-D-Fructose 6-phosphate (R02740, EC 5.3.1.9). Catalysed by glucose-6-phosphate isomerase: pgi.
3-Oxoacyl-[acyl-carrier protein] <=> (3R)-3-Hydroxyacyl-[acyl-carrier protein]. (3R)-3-Hydroxyacyl-[acyl-carrier protein] + NADP+ <=> 3-Oxoacyl-[acyl-carrier protein] + NADPH + H+ (R02767, EC 1.1.1.100). Catalysed by 3-oxoacyl-[acyl-carrier protein] reductase: HQR01_10435, fabG, HQR01_10705, HQR01_14540.
(3R)-3-Hydroxyacyl-[acyl-carrier protein] <=> trans-2,3-Dehydroacyl-[acyl-carrier protein]. (3R)-3-Hydroxyacyl-[acyl-carrier protein] <=> trans-2,3-Dehydroacyl-[acyl-carrier protein] + H2O (R10208, EC 4.2.1.59). Catalysed by 3-hydroxyacyl-[acyl-carrier-protein] dehydratase: fabZ.
UDP-N-acetylmuramoyl-L-alanine <=> UDP-N-acetylmuramoyl-L-alanyl-D-glutamate. ATP + UDP-N-acetylmuramoyl-L-alanine + D-Glutamate <=> ADP + Orthophosphate + UDP-N-acetylmuramoyl-L-alanyl-D-glutamate (R02783, EC 6.3.2.9). Catalysed by UDP-N-acetylmuramoylalanine--D-glutamate ligase: murD (HQR01_01415).
UDP-N-acetylmuramoyl-L-alanyl-gamma-D-glutamyl-L-lysine <=> UDPMurNAc(oyl-L-Ala-D-gamma-Glu-L-Lys-D-Ala-D-Ala). ATP + UDP-N-acetylmuramoyl-L-alanyl-gamma-D-glutamyl-L-lysine + D-Alanyl-D-alanine <=> ADP + Orthophosphate + UDPMurNAc(oyl-L-Ala-D-gamma-Glu-L-Lys-D-Ala-D-Ala) (R04573, EC 6.3.2.10). Catalysed by UDP-N-acetylmuramoyl-tripeptide--D-alanyl-D-alanine ligase: HQR01_01425.
UDPMurNAc(oyl-L-Ala-D-gamma-Glu-L-Lys-D-Ala-D-Ala) <=> MurAc(oyl-L-Ala-D-gamma-Glu-L-Lys-D-Ala-D-Ala)-diphospho-undecaprenol. UDPMurNAc(oyl-L-Ala-D-gamma-Glu-L-Lys-D-Ala-D-Ala) + di-trans,poly-cis-Undecaprenyl phosphate <=> UMP + MurAc(oyl-L-Ala-D-gamma-Glu-L-Lys-D-Ala-D-Ala)-diphospho-undecaprenol (R05629, EC 2.7.8.13). Catalysed by phospho-N-acetylmuramoyl-pentapeptide-transferase: HQR01_01420.
MurAc(oyl-L-Ala-D-gamma-Glu-L-Lys-D-Ala-D-Ala)-diphospho-undecaprenol <=> Undecaprenyl-diphospho-N-acetylmuramoyl-(N-acetylglucosamine)-L-alanyl-gamma-D-glutamyl-L-lysyl-D-alanyl-D-alanine. MurAc(oyl-L-Ala-D-gamma-Glu-L-Lys-D-Ala-D-Ala)-diphospho-undecaprenol + UDP-N-acetyl-alpha-D-glucosamine <=> Undecaprenyl-diphospho-N-acetylmuramoyl-(N-acetylglucosamine)-L-alanyl-gamma-D-glutamyl-L-lysyl-D-alanyl-D-alanine + UDP (R05662, EC 2.4.1.227). Catalysed by UDP-N-acetylglucosamine--N-acetylmuramyl-(pentapeptide) pyrophosphoryl-undecaprenol N-acetylglucosamine transferase: murG.
XTP <=> Xanthosine 5'-phosphate. XTP + H2O <=> Xanthosine 5'-phosphate + Diphosphate (R02720, EC 3.6.1.66). Catalysed by XTP/dITP diphosphohydrolase: rdgB.
Pantetheine <=> Pantetheine 4'-phosphate. ATP + Pantetheine <=> ADP + Pantetheine 4'-phosphate (R02971, EC 2.7.1.33). Catalysed by type III pantothenate kinase: HQR01_09920.
Leukotriene B4 <=> Leukotriene A4. Leukotriene A4 + H2O <=> Leukotriene B4 (R03057, EC 3.3.2.6). Catalysed by leukotriene-A4 hydrolase: HQR01_03250.
UDP-N-acetylmuramoyl-L-alanine <=> UDP-N-acetylmuramate. ATP + UDP-N-acetylmuramate + L-Alanine <=> ADP + Orthophosphate + UDP-N-acetylmuramoyl-L-alanine (R03193, EC 6.3.2.8). Catalysed by UDP-N-acetylmuramate--alanine ligase: HQR01_01400, HQR01_10670.
4-Trimethylammoniobutanal <=> 4-Trimethylammoniobutanoate. 4-Trimethylammoniobutanal + NAD+ + H2O <=> 4-Trimethylammoniobutanoate + NADH + H+ (R03283, EC 1.2.1.3). Catalysed by aldehyde dehydrogenase (NAD+): HQR01_13790.
3-Carboxy-cis,cis-muconate <=> 3,4-Dihydroxybenzoate. 3,4-Dihydroxybenzoate + Oxygen <=> 3-Carboxy-cis,cis-muconate (R01631, EC 1.13.11.3). Catalysed by protocatechuate 3,4-dioxygenase, beta subunit: HQR01_03560.
2-Carboxy-2,5-dihydro-5-oxofuran-2-acetate <=> 2-Oxo-2,3-dihydrofuran-5-acetate. 2-Carboxy-2,5-dihydro-5-oxofuran-2-acetate <=> 2-Oxo-2,3-dihydrofuran-5-acetate + CO2 (R03470, EC 4.1.1.44). Catalysed by 4-carboxymuconolactone decarboxylase: HQR01_04890.
3'-AMP <=> Adenosine. 3'-AMP + H2O <=> Adenosine + Orthophosphate (R01562, EC 3.1.3.6). Catalysed by 5'/3'-nucleotidase: surE.
3'-UMP <=> Uridine. 3'-UMP + H2O <=> Uridine + Orthophosphate (R01877, EC 3.1.3.6). Catalysed by 5'/3'-nucleotidase: surE.
Carbamate <=> Carbamoyl phosphate. ATP + Carbamate <=> ADP + Carbamoyl phosphate (R01395, EC 6.3.5.5). Catalysed by carbamoyl-phosphate synthase large subunit: carB; carbamoyl-phosphate synthase small subunit: carA.
D-Allose 6-phosphate <=> D-Allulose 6-phosphate (R09030, EC 5.3.1.6). Catalysed by ribose 5-phosphate isomerase B: rpiB.
L-Selenocysteine <=> L-Alanine + Hydrogen selenide. L-Selenocysteine + Reduced acceptor <=> Hydrogen selenide + L-Alanine + Acceptor (R03599, EC 4.4.1.16). Catalysed by cysteine desulfurase / selenocysteine lyase: HQR01_05475.
5,6-Dihydroxyindole <=> Indole-5,6-quinone. 2 5,6-Dihydroxyindole + Oxygen <=> 2 Indole-5,6-quinone + 2 H2O (R04884, EC 1.14.18.1). Catalysed by tyrosinase: HQR01_11175.
Glutaminyl-tRNA <=> L-Glutamyl-tRNA(Gln). Glutaminyl-tRNA + L-Glutamate + Orthophosphate + ADP <=> L-Glutamyl-tRNA(Gln) + L-Glutamine + ATP + H2O (R03905, EC 6.3.5.7). Catalysed by aspartyl-tRNA(Asn)/glutamyl-tRNA(Gln) amidotransferase subunit A: gatA (HQR01_01810); aspartyl-tRNA(Asn)/glutamyl-tRNA(Gln) amidotransferase subunit B: gatB (HQR01_01805); aspartyl-tRNA(Asn)/glutamyl-tRNA(Gln) amidotransferase subunit C: gatC (HQR01_01815).
3'-CMP <=> Cytidine. 3'-CMP + H2O <=> Cytidine + Orthophosphate (R02370, EC 3.1.3.6). Catalysed by 5'/3'-nucleotidase: surE.
3-Hydroxyisovaleryl-CoA <=> 3-Methylcrotonyl-CoA. 3-Hydroxyisovaleryl-CoA <=> 3-Methylcrotonyl-CoA + H2O (R04137, EC 4.2.1.17). Catalysed by enoyl-CoA hydratase: HQR01_12600.
(2S,3S)-3-Hydroxy-2-methylbutanoyl-CoA <=> 2-Methylbut-2-enoyl-CoA. (2S,3S)-3-Hydroxy-2-methylbutanoyl-CoA <=> 2-Methylbut-2-enoyl-CoA + H2O (R04204, EC 4.2.1.17). Catalysed by enoyl-CoA hydratase: HQR01_12600.
2-Methylbut-2-enoyl-CoA <=> (S)-2-Methylbutanoyl-CoA. (S)-2-Methylbutanoyl-CoA + Acceptor <=> 2-Methylbut-2-enoyl-CoA + Reduced acceptor (R03172, EC 1.3.8.7). Catalysed by acyl-CoA dehydrogenase: HQR01_01760, HQR01_03430, HQR01_06820, HQR01_13005, HQR01_14230, HQR01_14335, HQR01_14535.
Phenylpropanoate <=> cis-3-(Carboxy-ethyl)-3,5-cyclo-hexadiene-1,2-diol. Phenylpropanoate + Oxygen + NADH + H+ <=> cis-3-(Carboxy-ethyl)-3,5-cyclo-hexadiene-1,2-diol + NAD+ (R06782, EC 1.14.12.19). Catalysed by 3-phenylpropionate/trans-cinnamate dioxygenase ferredoxin reductase component: HQR01_05160.
5-Hydroxyindoleacetaldehyde <=> 5-Hydroxyindoleacetate. 5-Hydroxyindoleacetaldehyde + NAD+ + H2O <=> 5-Hydroxyindoleacetate + H+ + NADH (R04903, EC 1.2.1.3). Catalysed by aldehyde dehydrogenase (NAD+): HQR01_13790.
L-Selenocystathionine <=> Selenohomocysteine. L-Selenocystathionine + H2O <=> Selenohomocysteine + Ammonia + Pyruvate (R04941, EC 4.4.1.13). Catalysed by cysteine-S-conjugate beta-lyase: metC.
Selenohomocysteine <=> L-Selenomethionine. Selenohomocysteine + 5-Methyltetrahydropteroyltri-L-glutamate <=> L-Selenomethionine + Tetrahydropteroyltri-L-glutamate (R09365, EC 2.1.1.13). Catalysed by 5-methyltetrahydrofolate--homocysteine methyltransferase: metH, HQR01_12710.
L-Selenomethionine <=> Methaneselenol. L-Selenomethionine + H2O <=> Methaneselenol + Ammonia + 2-Oxobutanoate (R04770, EC 4.4.1.11). Catalysed by methionine-gamma-lyase: HQR01_03295.
L-Selenomethionine <=> Selenomethionyl-tRNA(Met). ATP + L-Selenomethionine + tRNA(Met) <=> AMP + Diphosphate + Selenomethionyl-tRNA(Met) (R04773, EC 6.1.1.10). Catalysed by methionyl-tRNA synthetase: HQR01_09595.
Guanosine 3'-phosphate <=> Guanosine. Guanosine 3'-phosphate + H2O <=> Guanosine + Orthophosphate (R02148, EC 3.1.3.6). Catalysed by 5'/3'-nucleotidase: surE.
trans-3-Chloroacrylic acid <=> trans-3-Chloroallyl aldehyde. trans-3-Chloroallyl aldehyde + H2O <=> trans-3-Chloroacrylic acid + 2 H+ (R05237, EC 1.2.1.3). Catalysed by aldehyde dehydrogenase (NAD+): HQR01_13790.
trans-3-Chloroallyl aldehyde <=> trans-3-Chloro-2-propene-1-ol. trans-3-Chloro-2-propene-1-ol + NAD+ <=> trans-3-Chloroallyl aldehyde + NADH + H+ (R05233, EC 1.1.1.1). Catalysed by S-(hydroxymethyl)glutathione dehydrogenase / alcohol dehydrogenase: HQR01_03435, HQR01_03945; alcohol dehydrogenase, propanol-preferring: HQR01_08110.
trans-3-Chloro-2-propene-1-ol <=> trans-1,3-Dichloropropene. trans-1,3-Dichloropropene + H2O <=> trans-3-Chloro-2-propene-1-ol + Hydrochloric acid (R05367, EC 3.8.1.5). Catalysed by haloalkane dehalogenase: HQR01_09785.
cis-3-Chloroacrylic acid <=> cis-3-Chloroallyl aldehyde. cis-3-Chloroallyl aldehyde + H2O <=> cis-3-Chloroacrylic acid + 2 H+ (R05238, EC 1.2.1.3). Catalysed by aldehyde dehydrogenase (NAD+): HQR01_13790.
cis-3-Chloroallyl aldehyde <=> cis-3-Chloro-2-propene-1-ol. cis-3-Chloro-2-propene-1-ol + NAD+ <=> cis-3-Chloroallyl aldehyde + NADH + H+ (R05234, EC 1.1.1.1). Catalysed by S-(hydroxymethyl)glutathione dehydrogenase / alcohol dehydrogenase: HQR01_03435, HQR01_03945; alcohol dehydrogenase, propanol-preferring: HQR01_08110.
cis-3-Chloro-2-propene-1-ol <=> cis-1,3-Dichloropropene. cis-1,3-Dichloropropene + H2O <=> cis-3-Chloro-2-propene-1-ol + Hydrochloric acid (R05368, EC 3.8.1.5). Catalysed by haloalkane dehalogenase: HQR01_09785.
Chloroacetic acid <=> Chloroacetaldehyde. Chloroacetaldehyde + NAD+ + H2O <=> Chloroacetic acid + NADH + H+ (R05286, EC 1.2.1.3). Catalysed by aldehyde dehydrogenase (NAD+): HQR01_13790.
2-Chloroethanol <=> 1,2-Dichloroethane. 1,2-Dichloroethane + H2O <=> 2-Chloroethanol + Hydrochloric acid (R05284, EC 3.8.1.5). Catalysed by haloalkane dehalogenase: HQR01_09785.
Chloroacetic acid <=> Glycolate. Chloroacetic acid + H2O <=> Glycolate + Hydrochloric acid (R05287, EC 3.8.1.2). Catalysed by 2-haloacid dehalogenase: HQR01_13895.
cis-2-Chloro-4-carboxymethylenebut-2-en-1,4-olide <=> 2-Chloromaleylacetate. cis-2-Chloro-4-carboxymethylenebut-2-en-1,4-olide + H2O <=> 2-Chloromaleylacetate (R05511, EC 3.1.1.45). Catalysed by carboxymethylenebutenolidase: HQR01_05710, HQR01_13330.
L-Allothreonine <=> Glycine. L-Allothreonine <=> Glycine + Acetaldehyde (R06171, EC 4.1.2.48). Catalysed by threonine aldolase: HQR01_06145.
15(S)-HPETE <=> Arachidonate. Arachidonate + Oxygen <=> 15(S)-HPETE (R01593, EC 1.13.11.33). Catalysed by arachidonate 15-lipoxygenase: HQR01_10545.
4-Fluoromuconolactone <=> 2-Maleylacetate. 4-Fluoromuconolactone + H2O <=> 2-Maleylacetate + Hydrofluoric acid (R08121, EC 3.1.1.45). Catalysed by carboxymethylenebutenolidase: HQR01_05710, HQR01_13330.
Linamarin <=> Acetone cyanohydrin. Linamarin + H2O <=> Acetone cyanohydrin + beta-D-Glucose (R10040, EC 3.2.1.21). Catalysed by beta-glucosidase: HQR01_12725, HQR01_14490.
(S)-2-Aminobutanoate <=> 2-Oxobutanoate. (S)-2-Aminobutanoate + 2-Oxoglutarate <=> 2-Oxobutanoate + L-Glutamate (R10991, EC 2.6.1.42). Catalysed by branched-chain amino acid aminotransferase: HQR01_08270, HQR01_09555.
(S)-2-Aminobutanoate <=> gamma-L-Glutamyl-L-2-aminobutyrate. ATP + L-Glutamate + (S)-2-Aminobutanoate <=> ADP + Orthophosphate + gamma-L-Glutamyl-L-2-aminobutyrate (R10993, EC 6.3.2.2). Catalysed by glutamate---cysteine ligase: HQR01_00135.
gamma-L-Glutamyl-L-2-aminobutyrate <=> Ophthalmate. ATP + gamma-L-Glutamyl-L-2-aminobutyrate + Glycine <=> ADP + Orthophosphate + Ophthalmate (R10994, EC 6.3.2.3). Catalysed by glutathione synthase: gshB.
Acyl-[acyl-carrier protein] <=> Acyl phosphate. Acyl-[acyl-carrier protein] + Orthophosphate <=> Acyl phosphate + Acyl-carrier protein (R12240, EC 2.3.1.274). Catalysed by phosphate acyltransferase: plsX (HQR01_02260).
Daidzin <=> Daidzein. Daidzin + H2O <=> Daidzein + beta-D-Glucose (R13051, EC 3.2.1.21). Catalysed by beta-glucosidase: HQR01_12725, HQR01_14490.
Acyl-[acyl-carrier protein] + Malonyl-[acyl-carrier protein] <=> 3-Oxoacyl-[acyl-carrier protein] + CO2 + Acyl-carrier protein (R02768, EC 2.3.1.179). Catalysed by 3-oxoacyl-[acyl-carrier-protein] synthase II: fabF.
1,3,4,6-Tetrachloro-1,4-cyclohexadiene + H2O <=> 2,4,5-Trichloro-2,5-cyclohexadiene-1-ol + Hydrochloric acid (R05369, EC 3.8.1.5). Catalysed by haloalkane dehalogenase: HQR01_09785.
2,4,5-Trichloro-2,5-cyclohexadiene-1-ol + H2O <=> 2,5-Dichloro-2,5-cyclohexadiene-1,4-diol + Hydrochloric acid (R05370, EC 3.8.1.5). Catalysed by haloalkane dehalogenase: HQR01_09785.

Other genes on the map
ccoN (HQR01_12505): cytochrome-c oxidase, cbb3-type subunit I [K00404; EC 7.1.1.9]
ccoO (HQR01_12510): cytochrome c oxidase cbb3-type subunit II [K00405]
ccoP (HQR01_12520): cytochrome c oxidase cbb3-type subunit III [K00406]
petA (HQR01_06180): ubiquinol-cytochrome c reductase iron-sulfur subunit [K00411; EC 7.1.1.8]
HQR01_10890: F0F1 ATP synthase subunit C [K02110]
HQR01_02410: F0F1 ATP synthase subunit alpha [K02111; EC 7.1.2.2, 7.2.2.1]
atpD (HQR01_02425): F0F1 ATP synthase subunit beta [K02112; EC 7.1.2.2, 7.2.2.1]
HQR01_02405: F0F1 ATP synthase subunit delta [K02113]
HQR01_02415: F0F1 ATP synthase subunit gamma [K02115]
ctaD (HQR01_00300): cytochrome c oxidase subunit I [K02274; EC 7.1.1.9]
coxB (HQR01_00305): cytochrome c oxidase subunit II [K02275; EC 7.1.1.9]
HQR01_00280: cytochrome c oxidase subunit 3 [K02276; EC 7.1.1.9]
HQR01_01435: penicillin-binding protein 2 [K03587; EC 3.4.16.4]
mtgA (HQR01_02005): monofunctional biosynthetic peptidoglycan transglycosylase [K03814; EC 2.4.99.28]
HQR01_15035: NAD(P)/FAD-dependent oxidoreductase [K03885; EC 1.6.5.9]
HQR01_00350: transglycosylase domain-containing protein [K05366; EC 2.4.99.28, 3.4.16.4]
HQR01_10075: transglycosylase domain-containing protein [K05366; EC 2.4.99.28, 3.4.16.4]
HQR01_14080: PBP1A family penicillin-binding protein [K05366; EC 2.4.99.28, 3.4.16.4]
mrdA (HQR01_09185): penicillin-binding protein 2 [K05515; EC 3.4.16.4]
HQR01_09580: D-alanyl-D-alanine carboxypeptidase [K07258; EC 3.4.16.4]
HQR01_14255: c-type cytochrome [K08738]

Modules complete in this genome
Valine/isoleucine biosynthesis, pyruvate => valine / 2-oxobutanoate => isoleucine (M00019)
Serine biosynthesis, glycerate-3P => serine (M00020)
Cysteine biosynthesis, serine => cysteine (M00021)
Shikimate pathway, phosphoenolpyruvate + erythrose-4P => chorismate (M00022)
Tryptophan biosynthesis, chorismate => tryptophan (M00023)
Phenylalanine biosynthesis, chorismate => phenylpyruvate => phenylalanine (M00024)
Tetrahydrofolate biosynthesis, GTP => THF (M00126)
Ornithine biosynthesis, glutamate => ornithine (M00028)
De novo purine biosynthesis, PRPP + glutamine => IMP (M00048)
Adenine ribonucleotide biosynthesis, IMP => ADP,ATP (M00049)
Guanine ribonucleotide biosynthesis, IMP => GDP,GTP (M00050)
Pyrimidine ribonucleotide biosynthesis, UMP => UDP/UTP,CDP/CTP (M00052)
Cytochrome c oxidase, cbb3-type (M00156)
Deoxyribonucleotide biosynthesis, ADP/GDP/CDP/UDP => dATP/dGTP/dCTP/dUTP (M00053)
Tyrosine biosynthesis, chorismate => arogenate => tyrosine (M00040)
beta-Oxidation, acyl-CoA synthesis (M00086)
Histidine degradation, histidine => N-formiminoglutamate => glutamate (M00045)
NADH:quinone oxidoreductase, prokaryotes (M00144)
Succinate dehydrogenase, prokaryotes (M00149)
Citrate cycle, first carbon oxidation, oxaloacetate => 2-oxoglutarate (M00010)
Citrate cycle, second carbon oxidation, 2-oxoglutarate => oxaloacetate (M00011)
Glyoxylate cycle (M00012)
Glycolysis, core module involving three-carbon compounds (M00002)
Gluconeogenesis, oxaloacetate => fructose-6P (M00003)
PRPP biosynthesis, ribose-5P => PRPP (M00005)
NAD biosynthesis, aspartate => quinolinate => NAD (M00115)
Glutathione biosynthesis, glutamate => glutathione (M00118)
Pentose phosphate pathway, non-oxidative phase, fructose-6P => ribose-5P (M00007)
Entner-Doudoroff pathway, glucose-6P => glyceraldehyde-3P + pyruvate (M00008)
Citrate cycle (TCA cycle, Krebs cycle) (M00009)
Proline biosynthesis, glutamate => proline (M00015)
Lysine biosynthesis, succinyl-DAP pathway, aspartate => lysine (M00016)
Threonine biosynthesis, aspartate => homoserine => threonine (M00018)
Coenzyme A biosynthesis, pantothenate => CoA (M00120)
Biotin biosynthesis, pimeloyl-ACP/CoA => biotin (M00123)
Lycopene biosynthesis, geranylgeranyl-PP => lycopene (M00097)
Cytochrome bc1 complex respiratory unit (M00151)
Cytochrome c oxidase, prokaryotes (M00155)
Glycine cleavage system (M00621)
Assimilatory nitrate reduction, nitrate => ammonia (M00531)
Isoleucine biosynthesis, threonine => 2-oxobutanoate => isoleucine (M00570)
F-type ATPase, prokaryotes and chloroplasts (M00157)
Leucine biosynthesis, 2-oxoisovalerate => 2-oxoisocaproate (M00432)
Fatty acid biosynthesis, elongation (M00083)
CAM (Crassulacean acid metabolism), dark (M00168)
Pyruvate oxidation, pyruvate => acetyl-CoA (M00307)
beta-Oxidation (M00087)
Phosphatidylethanolamine (PE) biosynthesis, PA => PS => PE (M00093)
CAM (Crassulacean acid metabolism), light (M00169)
Arginine biosynthesis, ornithine => arginine (M00844)
dTDP-L-Rha biosynthesis, Glc-1P => dTDP-L-Rha (M00793)
Lipoic acid biosynthesis, plants and bacteria, octanoyl-ACP => dihydrolipoyl-E2/H (M00881)
Molybdenum cofactor biosynthesis, GTP => molybdenum cofactor (M00880)
Pyrimidine deoxyribonucleotide biosynthesis, UDP => dTTP (M00938)
Proline degradation, proline => glutamate (M00970)
UDP-GlcNAc biosynthesis, prokaryotes, Fru-6P => UDP-GlcNAc (M00909)
UDP-MurNAc biosynthesis, Fru-6P => UDP-MurNAc (M00995)
GDP-L-Fuc biosynthesis, GDP-Man => GDP-L-Fuc (M01016)
UDP-GlcA/GalA biosynthesis, UDP-Glc => UDP-GlcA => UDP-GalA (M00999)
Zeaxanthin biosynthesis, lycopene => beta-carotene => zeaxanthin (M01045)
GDP-Man biosynthesis, Fru-6P => GDP-Man (M01000)

Related pathways
Glycolysis / Gluconeogenesis; Citrate cycle (TCA cycle); Pentose phosphate pathway; Pentose and glucuronate interconversions; Fructose and mannose metabolism; Galactose metabolism; Ascorbate and aldarate metabolism; Fatty acid biosynthesis; Fatty acid degradation; Steroid biosynthesis; Ubiquinone and other terpenoid-quinone biosynthesis; Oxidative phosphorylation; Arginine biosynthesis; Purine metabolism; Pyrimidine metabolism; Alanine, aspartate and glutamate metabolism; Glycine, serine and threonine metabolism; Monobactam biosynthesis; Cysteine and methionine metabolism; Valine, leucine and isoleucine degradation; Valine, leucine and isoleucine biosynthesis; Lysine biosynthesis; Lysine degradation; Arginine and proline metabolism; Carbapenem biosynthesis; Histidine metabolism; Tyrosine metabolism; Phenylalanine metabolism; Chlorocyclohexane and chlorobenzene degradation; Benzoate degradation; Fluorobenzoate degradation; Tryptophan metabolism; Phenylalanine, tyrosine and tryptophan biosynthesis; Novobiocin biosynthesis; Phenazine biosynthesis; beta-Alanine metabolism; Taurine and hypotaurine metabolism; Selenocompound metabolism; Cyanoamino acid metabolism; D-Amino acid metabolism; Glutathione metabolism; Starch and sucrose metabolism; Other types of O-glycan biosynthesis; Mannose type O-glycan biosynthesis; Amino sugar and nucleotide sugar metabolism; Streptomycin biosynthesis; Polyketide sugar unit biosynthesis; Acarbose and validamycin biosynthesis; Lipopolysaccharide biosynthesis; O-Antigen nucleotide sugar biosynthesis; Exopolysaccharide biosynthesis; Peptidoglycan biosynthesis; Teichoic acid biosynthesis; Glycerolipid metabolism; Inositol phosphate metabolism; Glycerophospholipid metabolism; Arachidonic acid metabolism; Pyruvate metabolism; Toluene degradation; Chloroalkane and chloroalkene degradation; Naphthalene degradation; Aminobenzoate degradation; Glyoxylate and dicarboxylate metabolism; Nitrotoluene degradation; Propanoate metabolism; Styrene degradation; Butanoate metabolism; C5-Branched dibasic acid metabolism; One carbon pool by folate; Methane metabolism; Carbon fixation by Calvin cycle; Other carbon fixation pathways; Thiamine metabolism; Riboflavin metabolism; Vitamin B6 metabolism; Nicotinate and nicotinamide metabolism; Pantothenate and CoA biosynthesis; Biotin metabolism; Lipoic acid metabolism; Folate biosynthesis; Porphyrin metabolism; Terpenoid backbone biosynthesis; Limonene degradation; Carotenoid biosynthesis; Pinene, camphor and geraniol degradation; Nitrogen metabolism; Sulfur metabolism; Caprolactam degradation; Degradation of flavonoids; Biosynthesis of various plant secondary metabolites; Biosynthesis of unsaturated fatty acids
